# Metabolic pathways - Roseomonas marmotae (part 5 of 8)
KEGG pathway rmt01100
Organism: Roseomonas marmotae (Prokaryotes > Bacteria > Alphaproteobacteria > Roseomonas)
The steps and any description are KEGG's general ones. This genome's genes are matched to them by orthology.
Only part of this genome's gene assignments is listed here.

## GABA (gamma-Aminobutyrate) shunt (module M00027, partly present)
Step 2: 4-Aminobutanoate <=> Succinate semialdehyde. 4-Aminobutanoate + 2-Oxoglutarate <=> Succinate semialdehyde + L-Glutamate (R01648, EC 2.6.1.19). Catalysed by 4-aminobutyrate aminotransferase: gabT (IAI58_04660). Alternatively: 4-Aminobutanoate + Pyruvate <=> Succinate semialdehyde + L-Alanine (R10178, EC 2.6.1.96). Catalysed by 4-aminobutyrate---pyruvate transaminase: IAI58_02400.
Step 3: Succinate semialdehyde <=> Succinate. Succinate semialdehyde + NAD+ + H2O <=> Succinate + NADH + H+ (R00713, EC 1.2.1.16). Catalysed by succinate-semialdehyde dehydrogenase / glutarate-semialdehyde dehydrogenase: IAI58_11830, IAI58_13780. Alternatively: Succinate semialdehyde + NADP+ + H2O <=> Succinate + NADPH + H+ (R00714, EC 1.2.1.16, 1.2.1.79). Catalysed by succinate-semialdehyde dehydrogenase / glutarate-semialdehyde dehydrogenase: IAI58_11830, IAI58_13780.

## ADP-LDmanHep biosynthesis, sedoheptulose-7P => ADP-LDmanHep (module M00064, partly present)
Step 1: Sedoheptulose 7-phosphate <=> D-glycero-beta-D-manno-Heptose 7-phosphate (R05645, EC 5.3.1.28). Catalysed by D-sedoheptulose 7-phosphate isomerase: IAI58_07235.
Step 2: D-glycero-beta-D-manno-Heptose 7-phosphate <=> D-glycero-beta-D-manno-Heptose 1,7-bisphosphate. ATP + D-glycero-beta-D-manno-Heptose 7-phosphate <=> ADP + D-glycero-beta-D-manno-Heptose 1,7-bisphosphate (R05646, EC 2.7.1.167). Catalysed by D-beta-D-heptose 7-phosphate kinase / D-beta-D-heptose 1-phosphate adenosyltransferase: rfaE1 (IAI58_07150).
Step 3: D-glycero-beta-D-manno-Heptose 1,7-bisphosphate <=> D-glycero-beta-D-manno-Heptose 1-phosphate. Reaction R05647.
Step 4: D-glycero-beta-D-manno-Heptose 1-phosphate <=> ADP-D-glycero-beta-D-manno-heptose. ATP + D-glycero-beta-D-manno-Heptose 1-phosphate <=> Diphosphate + ADP-D-glycero-beta-D-manno-heptose (R05644, EC 2.7.7.70). Catalysed by D-beta-D-heptose 7-phosphate kinase / D-beta-D-heptose 1-phosphate adenosyltransferase: rfaE1.
Step 5: ADP-D-glycero-beta-D-manno-heptose <=> ADP-L-glycero-beta-D-manno-heptose (R05176, EC 5.1.3.20). Catalysed by ADP-L-glycero-D-manno-heptose 6-epimerase: rfaD (IAI58_14420).

## Tyrosine degradation, tyrosine => homogentisate (module M00044, partly present)
Step 1: L-Tyrosine <=> 3-(4-Hydroxyphenyl)pyruvate. L-Tyrosine + 2-Oxoglutarate <=> 3-(4-Hydroxyphenyl)pyruvate + L-Glutamate (R00734, EC 2.6.1.1, 2.6.1.9). Catalysed by aspartate aminotransferase: IAI58_07895, IAI58_07905; histidinol-phosphate aminotransferase: IAI58_06630.
Step 2: 3-(4-Hydroxyphenyl)pyruvate <=> Homogentisate. Reaction R02521.
Step 3: Homogentisate <=> 4-Maleylacetoacetate. Homogentisate + Oxygen <=> 4-Maleylacetoacetate (R02519, EC 1.13.11.5). Catalysed by homogentisate 1,2-dioxygenase: IAI58_20085.
Step 4: 4-Maleylacetoacetate <=> 4-Fumarylacetoacetate (R03181, EC 5.2.1.2). Catalysed by maleylacetoacetate isomerase: maiA (IAI58_00785), maiA (IAI58_20095).
Step 5: 4-Fumarylacetoacetate <=> Acetoacetate + Fumarate. Acetoacetate + Fumarate <=> 4-Fumarylacetoacetate + H2O (R01364, EC 3.7.1.2). Catalysed by fumarylacetoacetase: fahA (IAI58_20090).

## Histidine degradation, histidine => N-formiminoglutamate => glutamate (module M00045, partly present)
Step 1: L-Histidine <=> Urocanate. L-Histidine <=> Urocanate + Ammonia (R01168, EC 4.3.1.3). Catalysed by histidine ammonia-lyase: hutH (IAI58_10505).
Step 2: Urocanate <=> 4-Imidazolone-5-propanoate. 4-Imidazolone-5-propanoate <=> Urocanate + H2O (R02914, EC 4.2.1.49). Catalysed by urocanate hydratase: IAI58_10510.
Step 3: 4-Imidazolone-5-propanoate <=> N-Formimino-L-glutamate. 4-Imidazolone-5-propanoate + H2O <=> N-Formimino-L-glutamate (R02288, EC 3.5.2.7). Catalysed by imidazolonepropionase: IAI58_10500.
Step 4: N-Formimino-L-glutamate <=> N-Formyl-L-glutamate. N-Formimino-L-glutamate + H2O <=> N-Formyl-L-glutamate + Ammonia (R02286, EC 3.5.3.13). Catalysed by formimidoylglutamate deiminase: IAI58_10520.
Step 5: N-Formyl-L-glutamate <=> L-Glutamate. Reaction R00525.

## Pyridoxal phosphate biosynthesis, erythrose-4P => pyridoxal-P (module M00124, partly present)
Step 1: D-Erythrose 4-phosphate <=> 4-Phospho-D-erythronate. Reaction R01825.
Step 2: 4-Phospho-D-erythronate <=> 2-Oxo-3-hydroxy-4-phosphobutanoate. Reaction R04210.
Step 3: 2-Oxo-3-hydroxy-4-phosphobutanoate <=> O-Phospho-4-hydroxy-L-threonine. O-Phospho-4-hydroxy-L-threonine + 2-Oxoglutarate <=> 2-Oxo-3-hydroxy-4-phosphobutanoate + L-Glutamate (R05085, EC 2.6.1.52). Catalysed by phosphoserine aminotransferase: IAI58_11935.
Step 4: O-Phospho-4-hydroxy-L-threonine <=> 2-Amino-3-oxo-4-phosphonooxybutyrate. O-Phospho-4-hydroxy-L-threonine + NAD+ <=> 2-Amino-3-oxo-4-phosphonooxybutyrate + NADH + H+ (R05681, EC 1.1.1.262). Catalysed by 4-hydroxythreonine-4-phosphate dehydrogenase: IAI58_20445.
Step 5: 2-Amino-3-oxo-4-phosphonooxybutyrate <=> 3-Amino-2-oxopropyl phosphate. 2-Amino-3-oxo-4-phosphonooxybutyrate <=> 3-Amino-2-oxopropyl phosphate + CO2 (R07406, EC 1.1.1.262). Catalysed by 4-hydroxythreonine-4-phosphate dehydrogenase: IAI58_20445.
Step 6: 3-Amino-2-oxopropyl phosphate <=> Pyridoxine phosphate. Reaction R05838.
Step 7: Pyridoxine phosphate <=> Pyridoxal phosphate. Pyridoxine phosphate + Oxygen <=> Hydrogen peroxide + Pyridoxal phosphate (R00278, EC 1.4.3.5). Catalysed by pyridoxamine 5'-phosphate oxidase: pdxH (IAI58_15390).

## Purine degradation, xanthine => urea (module M00546, partly present)
Step 1: Xanthine <=> Urate. Reaction R02103 (IAI58_18350, IAI58_19495, IAI58_18345, IAI58_19500, IAI58_05050, IAI58_18340, IAI58_19505), as in step 7 of module M00958.
Step 2: Urate <=> 5-Hydroxyisourate. Urate + NADH + H+ + Oxygen <=> 5-Hydroxyisourate + NAD+ + H2O (R09514, EC 1.14.13.113). Catalysed by FAD-dependent urate hydroxylase: IAI58_06535, IAI58_13240.
Step 3: 5-Hydroxyisourate <=> 5-Hydroxy-2-oxo-4-ureido-2,5-dihydro-1H-imidazole-5-carboxylate. 5-Hydroxyisourate + H2O <=> 5-Hydroxy-2-oxo-4-ureido-2,5-dihydro-1H-imidazole-5-carboxylate (R06601, EC 3.5.2.17). Catalysed by 5-hydroxyisourate hydrolase: uraH (IAI58_13235).
Step 4: 5-Hydroxy-2-oxo-4-ureido-2,5-dihydro-1H-imidazole-5-carboxylate <=> (S)-Allantoin. Reaction R06604.
Step 5: (S)-Allantoin <=> Allantoate. (S)-Allantoin + H2O <=> Allantoate (R02425, EC 3.5.2.5). Catalysed by allantoinase: IAI58_08270; allantoinase: puuE (IAI58_08970).
Step 6: Allantoate <=> Urea. Reaction R02422.

## Galactonate degradation, De Ley-Doudoroff pathway, galactonate => glycerate-3P (module M00552, partly present)
Step 1: D-Galactonate <=> 2-Dehydro-3-deoxy-D-galactonate. Reaction R03033.
Step 2: 2-Dehydro-3-deoxy-D-galactonate <=> 2-Dehydro-3-deoxy-6-phospho-D-galactonate. ATP + 2-Dehydro-3-deoxy-D-galactonate <=> ADP + 2-Dehydro-3-deoxy-6-phospho-D-galactonate (R03387, EC 2.7.1.58). Catalysed by 2-dehydro-3-deoxygalactonokinase: IAI58_14885.
Step 3: 2-Dehydro-3-deoxy-6-phospho-D-galactonate <=> D-Glyceraldehyde 3-phosphate. 2-Dehydro-3-deoxy-6-phospho-D-galactonate <=> Pyruvate + D-Glyceraldehyde 3-phosphate (R01064, EC 4.1.2.21). Catalysed by 2-dehydro-3-deoxyphosphogalactonate aldolase: IAI58_21710.
Step 4: D-Glyceraldehyde 3-phosphate <=> 3-Phospho-D-glyceroyl phosphate. Reaction R01061 (gap), as in step 6 of module M00001.
Step 5: 3-Phospho-D-glyceroyl phosphate <=> 3-Phospho-D-glycerate. Reaction R01512 (IAI58_11825), as in step 7 of module M00001.

## Semi-phosphorylative Entner-Doudoroff pathway, gluconate => glycerate-3P (module M00308, partly present)
Step 1: D-Gluconic acid <=> 2-Dehydro-3-deoxy-D-gluconate. Reaction R01538.
Step 2: 2-Dehydro-3-deoxy-D-gluconate <=> 2-Dehydro-3-deoxy-6-phospho-D-gluconate. ATP + 2-Dehydro-3-deoxy-D-gluconate <=> ADP + 2-Dehydro-3-deoxy-6-phospho-D-gluconate (R01541, EC 2.7.1.45). Catalysed by 2-dehydro-3-deoxygluconokinase: IAI58_11860.
Step 3: 2-Dehydro-3-deoxy-6-phospho-D-gluconate <=> D-Glyceraldehyde 3-phosphate + Pyruvate (R05605, EC 4.1.2.14). Catalysed by 2-dehydro-3-deoxyphosphogluconate aldolase / (4S)-4-hydroxy-2-oxoglutarate aldolase: eda (IAI58_11855).
Step 4: D-Glyceraldehyde 3-phosphate <=> 3-Phospho-D-glyceroyl phosphate. Reaction R01061 (gap), as in step 6 of module M00001.
Step 5: 3-Phospho-D-glyceroyl phosphate <=> 3-Phospho-D-glycerate. Reaction R01512 (IAI58_11825), as in step 7 of module M00001.

## C10-C20 isoprenoid biosynthesis, bacteria (module M00364, partly present)
Step 1: Dimethylallyl diphosphate + Isopentenyl diphosphate <=> Geranyl diphosphate. Dimethylallyl diphosphate + Isopentenyl diphosphate <=> Diphosphate + Geranyl diphosphate (R01658, EC 2.5.1.1). Catalysed by farnesyl diphosphate synthase: IAI58_01895, IAI58_18650; geranylgeranyl diphosphate synthase, type II: IAI58_06205.
Step 2: Geranyl diphosphate + Isopentenyl diphosphate <=> trans,trans-Farnesyl diphosphate. Geranyl diphosphate + Isopentenyl diphosphate <=> Diphosphate + trans,trans-Farnesyl diphosphate (R02003, EC 2.5.1.10). Catalysed by farnesyl diphosphate synthase: IAI58_01895, IAI58_18650; geranylgeranyl diphosphate synthase, type II: IAI58_06205.
Step 3: trans,trans-Farnesyl diphosphate + Isopentenyl diphosphate <=> Geranylgeranyl diphosphate. trans,trans-Farnesyl diphosphate + Isopentenyl diphosphate <=> Diphosphate + Geranylgeranyl diphosphate (R02061, EC 2.5.1.29). Catalysed by geranylgeranyl diphosphate synthase, type II: IAI58_06205.

## CMP-KDO biosynthesis, ribulose-5P => CMP-KDO (module M00063, partly present)
Step 1: D-Ribulose 5-phosphate <=> D-Arabinose 5-phosphate. D-Arabinose 5-phosphate <=> D-Ribulose 5-phosphate (R01530, EC 5.3.1.13). Catalysed by arabinose-5-phosphate isomerase: IAI58_03855.
Step 2: D-Arabinose 5-phosphate <=> 3-Deoxy-D-manno-octulosonate 8-phosphate. 3-Deoxy-D-manno-octulosonate 8-phosphate + Orthophosphate <=> Phosphoenolpyruvate + D-Arabinose 5-phosphate + H2O (R03254, EC 2.5.1.55). Catalysed by 2-dehydro-3-deoxyphosphooctonate aldolase (KDO 8-P synthase): kdsA (IAI58_03845).
Step 3: 3-Deoxy-D-manno-octulosonate 8-phosphate <=> 3-Deoxy-D-manno-octulosonate. Reaction R03350.
Step 4: 3-Deoxy-D-manno-octulosonate <=> CMP-3-deoxy-D-manno-octulosonate. CTP + 3-Deoxy-D-manno-octulosonate <=> Diphosphate + CMP-3-deoxy-D-manno-octulosonate (R03351, EC 2.7.7.38). Catalysed by 3-deoxy-manno-octulosonate cytidylyltransferase (CMP-KDO synthetase): IAI58_03850.

## Isoleucine biosynthesis, pyruvate => 2-oxobutanoate (module M00535, partly present)
Step 1: Pyruvate <=> (R)-2-Methylmalate. Reaction R07399.
Step 2: (R)-2-Methylmalate <=> 2-Methylmaleate. (R)-2-Methylmalate <=> 2-Methylmaleate + H2O (R03896, EC 4.2.1.35). Catalysed by 3-isopropylmalate/(R)-2-methylmalate dehydratase large subunit: leuC, IAI58_17695, IAI58_21280; 3-isopropylmalate/(R)-2-methylmalate dehydratase small subunit: leuD, IAI58_21275.
Step 3: 2-Methylmaleate <=> D-erythro-3-Methylmalate. 2-Methylmaleate + H2O <=> D-erythro-3-Methylmalate (R03898, EC 4.2.1.35). Catalysed by 3-isopropylmalate/(R)-2-methylmalate dehydratase large subunit: leuC, IAI58_17695, IAI58_21280; 3-isopropylmalate/(R)-2-methylmalate dehydratase small subunit: leuD, IAI58_21275.
Step 4: D-erythro-3-Methylmalate <=> 2-Oxobutanoate. 2-Oxobutanoate + CO2 + NADH + H+ <=> D-erythro-3-Methylmalate + NAD+ (R00994, EC 1.1.1.85). Catalysed by 3-isopropylmalate dehydrogenase: leuB.

## Nicotinate degradation, nicotinate => fumarate (module M00622, partly present)
Step 1: Nicotinate <=> 6-Hydroxynicotinate. Nicotinate + H2O + 2 Ferricytochrome <=> 6-Hydroxynicotinate + 2 Ferrocytochrome + 2 H+ (R09473, EC 1.17.2.1). Catalysed by nicotinate dehydrogenase subunit A: IAI58_12910, IAI58_18380; nicotinate dehydrogenase subunit B: IAI58_12905.
Step 2: 6-Hydroxynicotinate <=> 2,5-Dihydroxypyridine. Reaction R08764.
Step 3: 2,5-Dihydroxypyridine <=> N-Formylmaleamic acid. Reaction R09125.
Step 4: N-Formylmaleamic acid <=> Maleamate. Reaction R09126.
Step 5: Maleamate <=> Maleic acid. Maleic acid + Ammonia <=> Maleamate + H2O (R03540, EC 3.5.1.107). Catalysed by maleamate amidohydrolase: IAI58_12645, IAI58_20215.
Step 6: Maleic acid <=> Fumarate (R01087, EC 5.2.1.1). Catalysed by maleate isomerase: IAI58_12650.

## Phthalate degradation, phthalate => protocatechuate (module M00623, partly present)
Step 1: Phthalate <=> cis-4,5-Dihydroxycyclohexa-1(6),2-diene-1,2-dicarboxylate. Phthalate + Oxygen + NADH + H+ <=> cis-4,5-Dihydroxycyclohexa-1(6),2-diene-1,2-dicarboxylate + NAD+ (R03630, EC 1.14.12.7). Catalysed by phthalate 4,5-dioxygenase: IAI58_16250.
Step 2: cis-4,5-Dihydroxycyclohexa-1(6),2-diene-1,2-dicarboxylate <=> 4,5-Dihydroxyphthalate. cis-4,5-Dihydroxycyclohexa-1(6),2-diene-1,2-dicarboxylate + NAD+ <=> 4,5-Dihydroxyphthalate + NADH + H+ (R05275, EC 1.3.1.64). Catalysed by phthalate 4,5-cis-dihydrodiol dehydrogenase: IAI58_16240.
Step 3: 4,5-Dihydroxyphthalate <=> 3,4-Dihydroxybenzoate. 4,5-Dihydroxyphthalate <=> 3,4-Dihydroxybenzoate + CO2 (R01635, EC 4.1.1.55). Catalysed by 4,5-dihydroxyphthalate decarboxylase: IAI58_16225, IAI58_18390.

## UDP-MurNAc biosynthesis, anhMurNAc => UDP-MurNAc (module M00996, partly present)
Step 1: 1,6-Anhydro-N-acetyl-beta-muramate <=> N-Acetylmuramic acid 6-phosphate. ATP + 1,6-Anhydro-N-acetyl-beta-muramate + H2O <=> ADP + N-Acetylmuramic acid 6-phosphate (R12755, EC 2.7.1.170). Catalysed by anhydro-N-acetylmuramic acid kinase: IAI58_11500.
Step 2: N-Acetylmuramic acid 6-phosphate <=> N-Acetylmuramate. Reaction R11785.
Step 3: N-Acetylmuramate <=> N-Acetylmuramic acid alpha-1-phosphate. N-Acetylmuramate + ATP <=> N-Acetylmuramic acid alpha-1-phosphate + ADP (R11024, EC 2.7.1.221). Catalysed by N-acetylmuramate 1-kinase: IAI58_02615.
Step 4: N-Acetylmuramic acid alpha-1-phosphate <=> UDP-N-acetylmuramate. N-Acetylmuramic acid alpha-1-phosphate + UTP <=> UDP-N-acetylmuramate + Diphosphate (R11025, EC 2.7.7.99). Catalysed by N-acetyl-alpha-D-muramate 1-phosphate uridylyltransferase: IAI58_02620.

## Dissimilatory nitrate reduction, nitrate => ammonia (module M00530, partly present)
Step 1: Nitrate <=> Nitrite. Nitrite + Acceptor + H2O <=> Nitrate + Reduced acceptor (R00798, EC 1.7.99.-). Catalysed by nitrate reductase / nitrite oxidoreductase, alpha subunit: IAI58_20520; nitrate reductase / nitrite oxidoreductase, beta subunit: narH (IAI58_20515); nitrate reductase gamma subunit: narI (IAI58_20505). Alternatively: Nitrate + Hydroquinone <=> Nitrite + Quinone + H2O (R09497, EC 1.7.5.1). Catalysed by nitrate reductase / nitrite oxidoreductase, alpha subunit: IAI58_20520; nitrate reductase / nitrite oxidoreductase, beta subunit: narH; nitrate reductase gamma subunit: narI.
Step 2: Nitrite <=> Ammonia. Reaction R00787 or R05712.

## dTDP-L-Rha biosynthesis, Glc-1P => dTDP-L-Rha (module M00793, partly present)
Step 1: D-Glucose 1-phosphate <=> dTDP-glucose. dTTP + D-Glucose 1-phosphate <=> Diphosphate + dTDP-glucose (R02328, EC 2.7.7.24). Catalysed by glucose-1-phosphate thymidylyltransferase: rfbA (IAI58_10905).
Step 2: dTDP-glucose <=> dTDP-4-oxo-6-deoxy-D-glucose. dTDP-glucose <=> dTDP-4-oxo-6-deoxy-D-glucose + H2O (R06513, EC 4.2.1.46). Catalysed by dTDP-glucose 4,6-dehydratase: rfbB (IAI58_09130).
Step 3: dTDP-4-oxo-6-deoxy-D-glucose <=> dTDP-4-dehydro-beta-L-rhamnose. Reaction R06514.
Step 4: dTDP-4-dehydro-beta-L-rhamnose <=> dTDP-L-rhamnose. Reaction R02777.

## Lutein biosynthesis, plants, lycopene => lutein (module M01040, partly present)
Step 1: Lycopene <=> delta-Carotene. Reaction R06963.
Step 2: delta-Carotene <=> alpha-Carotene (R06962, EC 5.5.1.19). Catalysed by lycopene beta-cyclase: crtY.
Step 3: alpha-Carotene <=> Zeinoxanthin. alpha-Carotene + 2 Reduced ferredoxin + H+ + Oxygen <=> Zeinoxanthin + 2 Oxidized ferredoxin + H2O (R07530, EC 1.14.15.24). Catalysed by beta-carotene 3-hydroxylase: IAI58_06215.
Step 4: Zeinoxanthin <=> Lutein. Reaction R07531.

## Further reactions
  3-Oxopropanoate <=> 3-Hydroxypropanoate. 3-Hydroxypropanoate + NADP+ <=> 3-Oxopropanoate + NADPH + H+ (R09289, EC 1.1.1.-). Catalysed by 3-hydroxypropanoate dehydrogenase: IAI58_04205; 3-hydroxy acid dehydrogenase / malonic semialdehyde reductase: ydfG (IAI58_07080).
  3-Hydroxypropionyl-CoA <=> Propenoyl-CoA. 3-Hydroxypropionyl-CoA <=> Propenoyl-CoA + H2O (R03045, EC 4.2.1.17). Catalysed by enoyl-CoA hydratase: IAI58_16880.
  3-Methylfumaryl-CoA <=> (3S)-Citramalyl-CoA. 3-Methylfumaryl-CoA + H2O <=> (3S)-Citramalyl-CoA (R09282, EC 4.2.1.153). Catalysed by 3-methylfumaryl-CoA hydratase: IAI58_03500, IAI58_04060.
  Catechol <=> 2-Hydroxymuconate semialdehyde. Catechol + Oxygen <=> 2-Hydroxymuconate semialdehyde (R00816, EC 1.13.11.2). Catalysed by catechol 2,3-dioxygenase: IAI58_02755.
  2-Hydroxymuconate <=> gamma-Oxalocrotonate (R03966, EC 5.3.2.6). Catalysed by 4-oxalocrotonate tautomerase: IAI58_07115.
  2-Hydroxy-2,4-pentadienoate <=> 4-Hydroxy-2-oxopentanoate. 2-Hydroxy-2,4-pentadienoate + H2O <=> 4-Hydroxy-2-oxopentanoate (R02601, EC 4.2.1.80). Catalysed by 2-keto-4-pentenoate hydratase: IAI58_14705, IAI58_21940.
  4-Methylcatechol <=> 2-Hydroxy-5-methyl-cis,cis-muconic semialdehyde. 4-Methylcatechol + Oxygen <=> 2-Hydroxy-5-methyl-cis,cis-muconic semialdehyde (R05295, EC 1.13.11.2). Catalysed by catechol 2,3-dioxygenase: IAI58_02755.
  2-Hydroxy-5-methyl-cis,cis-muconate <=> 2-Oxo-5-methyl-cis-muconate (R05389, EC 5.3.2.6). Catalysed by 4-oxalocrotonate tautomerase: IAI58_07115.
  Acetoacetyl-CoA <=> (R)-3-Hydroxybutanoyl-CoA. (R)-3-Hydroxybutanoyl-CoA + NADP+ <=> Acetoacetyl-CoA + NADPH + H+ (R01977, EC 1.1.1.36). Catalysed by acetoacetyl-CoA reductase: phbB (IAI58_06670), IAI58_16085.
  2-Oxoglutarate <=> L-Glutamate. L-Glutamate + NADP+ + H2O <=> 2-Oxoglutarate + Ammonia + NADPH + H+ (R00248, EC 1.4.1.13). Catalysed by glutamate synthase (NADPH) large chain: gltB (IAI58_16385); glutamate synthase (NADPH) small chain: IAI58_16390.
  5-Oxopentanoate <=> Glutarate. 5-Oxopentanoate + NAD+ + H2O <=> Glutarate + NADH + H+ (R02401, EC 1.2.1.20). Catalysed by succinate-semialdehyde dehydrogenase / glutarate-semialdehyde dehydrogenase: IAI58_11830, IAI58_13780.
  Glutarate <=> Glutaryl-CoA. Glutarate + Succinyl-CoA <=> Glutaryl-CoA + Succinate (R13035, EC 2.8.3.-). Catalysed by glutaryl-CoA transferase: IAI58_17730.
  Glutaryl-CoA <=> Crotonoyl-CoA. Glutaryl-CoA + Electron-transferring flavoprotein <=> Crotonoyl-CoA + Reduced electron-transferring flavoprotein + CO2 (R02488, EC 1.3.8.6). Catalysed by glutaryl-CoA dehydrogenase: IAI58_01275.
  Chorismate <=> Isochorismate (R01717, EC 5.4.4.2). Catalysed by isochorismate synthase: IAI58_19870.
  (R)-2-Hydroxyglutarate <=> 2-Oxoglutarate (R13036, EC 1.1.-.-). Catalysed by (R)-2-hydroxyglutarate dehydrogenase: IAI58_12370.
  D-Glycerate <=> 2-Phospho-D-glycerate. D-Glycerate + ATP <=> 2-Phospho-D-glycerate + ADP (R08572, EC 2.7.1.165). Catalysed by glycerate 2-kinase: IAI58_09195.
  Demethylmenaquinol <=> Menaquinol. Demethylmenaquinol + S-Adenosyl-L-methionine <=> Menaquinol + S-Adenosyl-L-homocysteine (R09736, EC 2.1.1.163). Catalysed by demethylmenaquinone methyltransferase / 2-methoxy-6-polyprenyl-1,4-benzoquinol methylase: IAI58_02805.
  4-Hydroxybenzoate + all-trans-Polyprenyl diphosphate <=> 4-Hydroxy-3-polyprenylbenzoate. all-trans-Polyprenyl diphosphate + 4-Hydroxybenzoate <=> 4-Hydroxy-3-polyprenylbenzoate + Diphosphate (R05000, EC 2.5.1.39). Catalysed by 4-hydroxybenzoate polyprenyltransferase: IAI58_03060.
  2-Polyprenyl-6-hydroxyphenol <=> 2-Polyprenyl-6-methoxyphenol. 2-Polyprenyl-6-hydroxyphenol + S-Adenosyl-L-methionine <=> 2-Polyprenyl-6-methoxyphenol + S-Adenosyl-L-homocysteine (R08769, EC 2.1.1.222). Catalysed by 2-polyprenyl-6-hydroxyphenyl methylase / 3-demethylubiquinone-9 3-methyltransferase: ubiG (IAI58_09625).
  2-Methoxy-6-all-trans-polyprenyl-1,4-benzoquinol <=> 5-Methoxy-2-methyl-3-(all-trans-polyprenyl)benzene-1,4-diol. S-Adenosyl-L-methionine + 2-Methoxy-6-all-trans-polyprenyl-1,4-benzoquinol <=> S-Adenosyl-L-homocysteine + 5-Methoxy-2-methyl-3-(all-trans-polyprenyl)benzene-1,4-diol (R09737, EC 2.1.1.201). Catalysed by demethylmenaquinone methyltransferase / 2-methoxy-6-polyprenyl-1,4-benzoquinol methylase: IAI58_02805.
  3-Demethylubiquinol <=> Ubiquinol. S-Adenosyl-L-methionine + 3-Demethylubiquinol <=> S-Adenosyl-L-homocysteine + Ubiquinol (R12657, EC 2.1.1.64). Catalysed by 2-polyprenyl-6-hydroxyphenyl methylase / 3-demethylubiquinone-9 3-methyltransferase: ubiG.
  D-Xylulose <=> D-Xylulose 5-phosphate. ATP + D-Xylulose <=> ADP + D-Xylulose 5-phosphate (R01639, EC 2.7.1.17). Catalysed by xylulokinase: xylB (IAI58_02525).
  trans-3-Hydroxycinnamate <=> trans-2,3-Dihydroxycinnamate. trans-3-Hydroxycinnamate + Oxygen + NADH + H+ <=> trans-2,3-Dihydroxycinnamate + H2O + NAD+ (R06787, EC 1.14.13.127). Catalysed by 3-(3-hydroxy-phenyl)propionate hydroxylase: IAI58_20100.
  4-Methylbenzyl alcohol <=> p-Tolualdehyde. 4-Methylbenzyl alcohol + NAD+ <=> p-Tolualdehyde + NADH + H+ (R05282, EC 1.1.1.90). Catalysed by aryl-alcohol dehydrogenase: IAI58_17100.
  2-Methylbenzyl alcohol <=> 2-Methylbenzaldehyde. 2-Methylbenzyl alcohol + NAD+ <=> 2-Methylbenzaldehyde + NADH + H+ (R05348, EC 1.1.1.90). Catalysed by aryl-alcohol dehydrogenase: IAI58_17100.
  3-Methylbenzyl alcohol <=> 3-Methylbenzaldehyde. 3-Methylbenzyl alcohol + NAD+ <=> 3-Methylbenzaldehyde + NADH + H+ (R05347, EC 1.1.1.90). Catalysed by aryl-alcohol dehydrogenase: IAI58_17100.
  Coproporphyrin III <=> Fe-coproporphyrin III. Fe-coproporphyrin III + 2 H+ <=> Coproporphyrin III + Fe2+ (R11329, EC 4.99.1.9). Catalysed by protoporphyrin/coproporphyrin ferrochelatase: hemH, IAI58_08710.
  L-Formylkynurenine <=> L-Kynurenine. L-Formylkynurenine + H2O <=> Formate + L-Kynurenine (R01959, EC 3.5.1.9). Catalysed by arylformamidase: IAI58_02275.
  L-Galactose <=> L-Galactono-1,4-lactone. L-Galactose + NAD+ <=> L-Galactono-1,4-lactone + NADH + H+ (R07675, EC 1.1.1.122). Catalysed by D-threo-aldose 1-dehydrogenase: IAI58_21980.
  Oxaloacetate <=> L-Aspartate. L-Aspartate + 2-Oxoglutarate <=> Oxaloacetate + L-Glutamate (R00355, EC 2.6.1.1). Catalysed by aspartate aminotransferase: IAI58_07895, IAI58_07905.
  Glycine <=> 5-Aminolevulinate. Succinyl-CoA + Glycine <=> 5-Aminolevulinate + CoA + CO2 (R00830, EC 2.3.1.37). Catalysed by 5-aminolevulinate synthase: hemA (IAI58_21305).
  N-Acetyl-L-citrulline <=> L-Citrulline. N-Acetyl-L-citrulline + H2O <=> Acetate + L-Citrulline (R09107, EC 3.5.1.16). Catalysed by acetylornithine deacetylase: IAI58_06380, IAI58_11875, IAI58_21110.
  Anthraniloyl-CoA <=> 2-Methylquinolin-4-ol. Anthraniloyl-CoA + 2 Malonyl-CoA <=> 2-Methylquinolin-4-ol + 3 CO2 + 3 CoA (R12049, EC 2.3.1.-). Catalysed by acyl carrier protein: IAI58_06870.
  Indoleglycerol phosphate <=> Indole. Indoleglycerol phosphate <=> Indole + D-Glyceraldehyde 3-phosphate (R02340, EC 4.2.1.20). Catalysed by tryptophan synthase alpha chain: IAI58_00425; tryptophan synthase beta chain: trpB.
  2-Dehydropantoate <=> (R)-Pantoate. (R)-Pantoate + NADP+ <=> 2-Dehydropantoate + NADPH + H+ (R02472, EC 1.1.1.169). Catalysed by 2-dehydropantoate 2-reductase: IAI58_08500, IAI58_16095, IAI58_20335.
  Acetate <=> Acetyl-CoA. ATP + Acetate + CoA <=> AMP + Diphosphate + Acetyl-CoA (R00235, EC 6.2.1.1). Catalysed by acetyl-CoA synthetase: acs (IAI58_02420).
  D-Glucose 1-phosphate <=> UDP-glucose. UTP + D-Glucose 1-phosphate <=> Diphosphate + UDP-glucose (R00289, EC 2.7.7.9). Catalysed by UTP--glucose-1-phosphate uridylyltransferase: galU (IAI58_16645).
  L-Gulonate <=> L-Gulono-1,4-lactone. L-Gulono-1,4-lactone + H2O <=> L-Gulonate (R02933, EC 3.1.1.17). Catalysed by gluconolactonase: IAI58_00445, IAI58_02045, IAI58_04950, IAI58_17355, IAI58_22530.
  5,10-Methylenetetrahydrofolate <=> 5-Methyltetrahydrofolate. 5-Methyltetrahydrofolate + NAD+ <=> 5,10-Methylenetetrahydrofolate + NADH + H+ (R07168, EC 1.5.1.54). Catalysed by methylenetetrahydrofolate reductase (NADH): metF (IAI58_08085).
  Phosphoenolpyruvate <=> 3-Phosphonopyruvate (R00661, EC 5.4.2.9). Catalysed by phosphoenolpyruvate phosphomutase: aepX (IAI58_18640).
  3-Phosphonopyruvate <=> Phosphonoacetaldehyde. 3-Phosphonopyruvate <=> Phosphonoacetaldehyde + CO2 (R04053, EC 4.1.1.82). Catalysed by phosphonopyruvate decarboxylase: aepY (IAI58_18635).
  Thiamin monophosphate <=> Thiamine. Thiamin monophosphate + H2O <=> Thiamine + Orthophosphate (R02135, EC 3.1.3.100). Catalysed by ribosome biogenesis GTPase / thiamine phosphate phosphatase: rsgA (IAI58_17655).
  2-trans,6-trans-Farnesal <=> Farnesoic acid. 2-trans,6-trans-Farnesal + NAD+ + H2O <=> Farnesoic acid + NADH + H+ (R08146, EC 1.2.1.3). Catalysed by aldehyde dehydrogenase (NAD+): IAI58_10050.
  3-Ureidopropionate <=> beta-Alanine. 3-Ureidopropionate + H2O <=> beta-Alanine + CO2 + Ammonia (R00905, EC 3.5.1.6). Catalysed by beta-ureidopropionase / N-carbamoyl-L-amino-acid hydrolase: IAI58_08385, IAI58_09400, IAI58_11805, IAI58_11870, IAI58_17505, IAI58_21365.
  (R)-3-Ureidoisobutyrate <=> (R)-3-Amino-2-methylpropanoate. (R)-3-Ureidoisobutyrate + H2O <=> (R)-3-Amino-2-methylpropanoate + CO2 + Ammonia (R04666, EC 3.5.1.6). Catalysed by beta-ureidopropionase / N-carbamoyl-L-amino-acid hydrolase: IAI58_08385, IAI58_09400, IAI58_11805, IAI58_11870, IAI58_17505, IAI58_21365.
  Pimeloyl-[acyl-carrier protein] <=> 8-Amino-7-oxononanoate. Pimeloyl-[acyl-carrier protein] + L-Alanine <=> 8-Amino-7-oxononanoate + Acyl-carrier protein + CO2 (R10124, EC 2.3.1.47). Catalysed by 8-amino-7-oxononanoate synthase: IAI58_21675.
  Pimeloyl-CoA <=> 8-Amino-7-oxononanoate. Pimeloyl-CoA + L-Alanine <=> 8-Amino-7-oxononanoate + CoA + CO2 (R03210, EC 2.3.1.47). Catalysed by 8-amino-7-oxononanoate synthase: IAI58_21675.
  L-Threonine <=> 2-Oxobutanoate. L-Threonine <=> 2-Oxobutanoate + Ammonia (R00996, EC 4.3.1.19). Catalysed by threonine dehydratase: IAI58_01010, IAI58_07960, IAI58_14230.
  Ammonia <=> L-Glutamine. ATP + L-Glutamate + Ammonia <=> ADP + Orthophosphate + L-Glutamine (R00253, EC 6.3.1.2). Catalysed by glutamine synthetase: glnA (IAI58_12340).
  (2R)-3-Sulfolactate <=> 3-Sulfopyruvate. (2R)-3-Sulfolactate + NAD+ <=> 3-Sulfopyruvate + NADH + H+ (R07136, EC 1.1.1.37). Catalysed by malate dehydrogenase: mdh.
  D-Mannonate <=> 2-Dehydro-3-deoxy-D-gluconate. D-Mannonate <=> 2-Dehydro-3-deoxy-D-gluconate + H2O (R05606, EC 4.2.1.8). Catalysed by mannonate dehydratase: IAI58_02540.
  3-Oxopropanoate <=> Acetyl-CoA. 3-Oxopropanoate + CoA + NAD+ <=> Acetyl-CoA + CO2 + NADH + H+ (R00705, EC 1.2.1.18, 1.2.1.27). Catalysed by malonate-semialdehyde dehydrogenase (acetylating) / methylmalonate-semialdehyde dehydrogenase: IAI58_02575.
  3-Oxopropanoate <=> Acetyl-CoA. 3-Oxopropanoate + CoA + NADP+ <=> Acetyl-CoA + CO2 + NADPH + H+ (R00706, EC 1.2.1.18). Catalysed by malonate-semialdehyde dehydrogenase (acetylating) / methylmalonate-semialdehyde dehydrogenase: IAI58_02575.
  Palmitoyl-CoA <=> 3-Dehydrosphinganine. Palmitoyl-CoA + L-Serine <=> 3-Dehydrosphinganine + CoA + CO2 (R01281, EC 2.3.1.50). Catalysed by serine palmitoyltransferase: IAI58_21675.
  Reduced FMN <=> FMN. Reduced FMN + NAD+ <=> FMN + NADH + H+ (R05705, EC 1.5.1.36). Catalysed by flavin reductase (NADH): IAI58_07695.
  Acetoacetate <=> (R)-3-Hydroxybutanoate. (R)-3-Hydroxybutanoate + NAD+ <=> Acetoacetate + NADH + H+ (R01361, EC 1.1.1.30). Catalysed by 3-hydroxybutyrate dehydrogenase: IAI58_11775.
  4'-Dephosphorylated 1-PEtN-KDO-lipid A <=> H. pylori KDO-lipid A. 4'-Dephosphorylated 1-PEtN-KDO-lipid A + H2O <=> H. pylori KDO-lipid A + (R)-3-(Tetradecanoyloxy)hexadecanoic acid (R12204, EC 3.1.1.-). Catalysed by lipid A 3-O-deacylase: IAI58_11270.
  Uracil <=> (Z)-3-Ureidoacrylate peracid. Uracil + Reduced FMN + Oxygen <=> (Z)-3-Ureidoacrylate peracid + FMN (R09936, EC 1.14.99.46). Catalysed by pyrimidine oxygenase: rutA (IAI58_12850).
  (Z)-3-Ureidoacrylate peracid <=> (Z)-3-Peroxyaminoacrylate. (Z)-3-Ureidoacrylate peracid + H2O <=> (Z)-3-Peroxyaminoacrylate + Carbamate (R09947, EC 3.5.1.110). Catalysed by ureidoacrylate peracid hydrolase: IAI58_21490.
  L-Serine <=> Pyruvate. L-Serine <=> Pyruvate + Ammonia (R00220, EC 4.3.1.19). Catalysed by threonine dehydratase: IAI58_01010, IAI58_07960, IAI58_14230.
  3-Aminopropanal <=> beta-Alanine. 3-Aminopropanal + NAD+ + H2O <=> beta-Alanine + NADH + H+ (R00904, EC 1.2.1.3). Catalysed by aldehyde dehydrogenase (NAD+): IAI58_10050.
  CDP-3,6-dideoxy-D-glucose <=> CDP-3,6-dideoxy-D-mannose (R04266, EC 5.1.3.10). Catalysed by CDP-paratose 2-epimerase: IAI58_17285.
  L-Histidine <=> Hercynine. L-Histidine + 3 S-Adenosyl-L-methionine + H+ <=> Hercynine + 3 S-Adenosyl-L-homocysteine (R01169, EC 2.1.1.44). Catalysed by L-histidine Nalpha-methyltransferase: egtD (IAI58_13335).
  UDP-N-acetyl-alpha-D-glucosamine <=> UDP-N-acetyl-2-amino-2-deoxy-D-glucuronate. UDP-N-acetyl-alpha-D-glucosamine + 2 NAD+ + H2O <=> UDP-N-acetyl-2-amino-2-deoxy-D-glucuronate + 2 NADH + 2 H+ (R00421, EC 1.1.1.136). Catalysed by UDP-N-acetyl-D-glucosamine dehydrogenase: IAI58_03130.
  UDP-2-acetamido-2-deoxy-alpha-D-ribo-hex-3-uluronate <=> UDP-2-acetamido-3-amino-2,3-dideoxy-alpha-D-glucuronate. UDP-2-acetamido-2-deoxy-alpha-D-ribo-hex-3-uluronate + L-Glutamate <=> UDP-2-acetamido-3-amino-2,3-dideoxy-alpha-D-glucuronate + 2-Oxoglutarate (R10141, EC 2.6.1.98). Catalysed by UDP-2-acetamido-2-deoxy-ribo-hexuluronate aminotransferase: IAI58_03125.
  S-Adenosyl-L-homocysteine <=> L-Homocysteine. S-Adenosyl-L-homocysteine + H2O <=> Adenosine + L-Homocysteine (R00192, EC 3.13.2.1). Catalysed by adenosylhomocysteinase: IAI58_00980.
  1D-myo-Inositol 3-phosphate <=> myo-Inositol. 1D-myo-Inositol 3-phosphate + H2O <=> myo-Inositol + Orthophosphate (R01187, EC 3.1.3.25). Catalysed by myo-inositol-1(or 4)-monophosphatase: IAI58_04625, IAI58_08550.
  N4-Acetylaminobutanal <=> 4-Acetamidobutanoate. N4-Acetylaminobutanal + NAD+ + H2O <=> 4-Acetamidobutanoate + NADH + H+ (R05050, EC 1.2.1.3). Catalysed by aldehyde dehydrogenase (NAD+): IAI58_10050.
  D-Galactose <=> alpha-D-Galactose (R10619, EC 5.1.3.3). Catalysed by aldose 1-epimerase: IAI58_15425.
  2-Oxo-2,3-dihydrofuran-5-acetate <=> 3-Oxoadipate. 2-Oxo-2,3-dihydrofuran-5-acetate + H2O <=> 3-Oxoadipate (R02991, EC 3.1.1.24). Catalysed by 3-oxoadipate enol-lactonase: IAI58_14890, IAI58_17705; 3-oxoadipate enol-lactonase / 4-carboxymuconolactone decarboxylase: pcaD (IAI58_20355).
  1-Acyl-sn-glycerol 3-phosphate <=> Phosphatidate. Phosphatidate + CoA <=> 1-Acyl-sn-glycerol 3-phosphate + Acyl-CoA (R02241, EC 2.3.1.51). Catalysed by 1-acyl-sn-glycerol-3-phosphate acyltransferase: IAI58_01485.
